1735.14 (emmamglass/ProbioticsAndWomensHealth): genome-scale metabolic model of Holdemanella biformis
File 1735.14.sbml in the GitHub repository emmamglass/ProbioticsAndWomensHealth.

The model has 847 reactions, 962 metabolites and 706 genes. Metabolites by compartment: cytosol 913, extracellular 49.
The model file names no subsystems; reactions are grouped by the subsystem or pathway that their identifiers have in BiGG, VMH, KEGG or MetaCyc, so a group may be only a fragment of its pathway.

Subsystems (reactions, genes):
- Reactions with no subsystem: 81, 83
- Purine metabolism: 62, 78
- Pyrimidine metabolism: 50, 41
- Exchange and demand reactions: 50, 0
- Transport: 44, 0
- Glycolysis / Gluconeogenesis: 25, 41
- Cysteine and methionine metabolism: 23, 32
- Metabolism of xenobiotics by cytochrome P450: 21, 3
- Arginine and proline metabolism: 18, 15
- Nicotinate and nicotinamide metabolism: 16, 21
- Alanine, aspartate and glutamate metabolism: 15, 31
- Amino sugar and nucleotide sugar metabolism: 14, 20
- Galactose metabolism: 14, 26
- Glycine, serine and threonine metabolism: 14, 16
- Pentose phosphate pathway: 13, 27
- Terpenoid backbone biosynthesis: 13, 11
- Phenylalanine, tyrosine and tryptophan biosynthesis: 12, 18
- One carbon pool by folate: 12, 8
- Starch and sucrose metabolism: 11, 19
- Glycerophospholipid metabolism: 11, 9
- Fructose and mannose metabolism: 11, 45
- Pyruvate metabolism: 11, 15
- Histidine metabolism: 11, 14
- Phenylalanine metabolism: 10, 19
- Ubiquinone and other terpenoid-quinone biosynthesis: 10, 7
- Thiamine metabolism: 9, 13
- Fatty Acid Degradation: 9, 11
- Valine, leucine and isoleucine degradation: 9, 5
- Porphyrin and chlorophyll metabolism: 8, 12
- Lysine biosynthesis: 8, 14
- Pantothenate and CoA biosynthesis: 8, 5
- Fatty acid elongation: 8, 3
- Tryptophan metabolism: 8, 4
- Fatty acid biosynthesis: 8, 4
- Selenocompound metabolism: 7, 19
- Methane metabolism: 7, 11
- Glutathione metabolism: 7, 4
- Glycerolipid metabolism: 7, 10
- Chloroalkane and chloroalkene degradation: 7, 8
- Drug metabolism - other enzymes: 7, 8
- Aminobenzoate degradation: 7, 8
- Peptidoglycan biosynthesis: 6, 10
- Propanoate metabolism: 6, 10
- Vitamin B6 metabolism: 6, 3
- Glyoxylate and dicarboxylate metabolism: 5, 8
- Pentose and glucuronate interconversions: 5, 7
- Streptomycin biosynthesis: 5, 9
- Citrate cycle (TCA cycle): 5, 4
- Chlorocyclohexane and chlorobenzene degradation: 5, 2
- beta-Alanine metabolism: 4, 4
- Primary bile acid biosynthesis: 4, 2
- Drug metabolism - cytochrome P450: 4, 2
- Riboflavin metabolism: 3, 24
- Folate biosynthesis: 3, 7
- Lipopolysaccharide biosynthesis: 3, 3
- Taurine and hypotaurine metabolism: 3, 3
- D-Glutamine and D-glutamate metabolism: 3, 4
- Sulfur metabolism: 3, 3
- Lysine degradation: 3, 1
- Ascorbate and aldarate metabolism: 3, 12
- Nitrotoluene degradation: 3, 1
- Nitrogen metabolism: 3, 10
- staphyloxanthin biosynthesis: 3, 1
- fatty acid beta-oxidation II (peroxisome): 3, 3
- Carbon fixation in photosynthetic organisms: 2, 10
- molybdenum cofactor biosynthesis: 2, 4
- D-Alanine metabolism: 2, 4
- D-Arginine and D-ornithine metabolism: 2, 1
- Naphthalene degradation: 2, 2
- Aminoacyl-tRNA biosynthesis: 2, 3
- Butanoate metabolism: 2, 1
- Benzoate degradation: 2, 2
- Carotenoid biosynthesis: 2, 1
- Styrene degradation: 2, 2
- Biosynthesis of ansamycins: 1, 6
- Butirosin and neomycin biosynthesis: 1, 2
- cyanate degradation: 1, 1
- S-methyl-5'-thioadenosine degradation III: 1, 4
- Cyanoamino acid metabolism: 1, 1
- Limonene and pinene degradation: 1, 1
- superpathway of (Kdo)2-lipid A biosynthesis: 1, 1
- Biosynthesis of unsaturated fatty acids: 1, 1
- unsaturated, even numbered fatty acid beta-oxidation: 1, 1
- Tyrosine metabolism: 1, 2
- Retinol metabolism: 1, 1
- Phenylpropanoid biosynthesis: 1, 1
- trehalose degradation I (low osmolarity): 1, 2
- lactose degradation II: 1, 1
- Sphingolipid metabolism: 1, 1
- superpathway of seleno-compound metabolism: 1, 2
- Valine, leucine and isoleucine biosynthesis: 1, 1
- enterobacterial common antigen biosynthesis: 1, 1
- N-Glycan biosynthesis: 1, 3
- glycerol degradation V: 1, 1
- Penicillin and cephalosporin biosynthesis: 1, 1
- Glycosphingolipid biosynthesis - ganglio series: 1, 1
- Biotin metabolism: 1, 1
- Phosphonate and phosphinate metabolism: 1, 1
- Inositol phosphate metabolism: 1, 1
- Caprolactam degradation: 1, 1
- acetyl-CoA fermentation to butanoate II: 1, 1
- mannosylfructose biosynthesis: 1, 1
- thiosulfate oxidation II (via tetrathionate): 1, 0
- L-lysine degradation XI (mammalian): 1, 0
- nitrite-dependent anaerobic methane oxidation: 1, 0
- L-methionine biosynthesis IV (archaea): 1, 0
- nitrate reduction V (assimilatory): 1, 0
- L-isoleucine biosynthesis V: 1, 0
- iron reduction and absorption: 1, 0
- L-lysine degradation IX: 1, 0
- nitrogen fixation II (flavodoxin): 1, 0
- L-leucine degradation I: 1, 0
- assimilatory sulfate reduction II: 1, 0
- 1,3-propanediol biosynthesis (engineered): 1, 0

Biomass reaction Biomass Reaction: 0.4 Protein biosynthesis + 0.15 RNA transcription + 0.05 DNA replication + 0.05 Lipid + 0.2 Cofactor Pool + 20 H2O + 20 ATP => Biomass + 20 ADP + 20 Phosphate